A KEGG organism pathway
Organism: Planococcus sp. MB-3u-03 (Prokaryotes > Bacteria > Bacilli > Planococcus)
Projected from a reference pathway through KEGG orthologs, so not all of it need apply to this organism.

Reactions
- L-Galactose => L-Galactono-1,4-lactone. L-Galactose + NAD+ <=> L-Galactono-1,4-lactone + NADH + H+ (R07675, EC 1.1.1.122). Catalysed by D-threo-aldose 1-dehydrogenase: CW734_05015.
- D-Glucuronolactone <=> D-Glucarate. D-Glucuronolactone + NAD+ + 2 H2O <=> D-Glucarate + NADH + H+ (R02957, EC 1.2.1.3). Catalysed by aldehyde dehydrogenase (NAD+): CW734_04405, CW734_12100.
- 2,5-Dioxopentanoate <=> 2-Oxoglutarate. 2,5-Dioxopentanoate + NADP+ + H2O <=> 2-Oxoglutarate + NADPH + H+ (R00264, EC 1.2.1.3). Catalysed by aldehyde dehydrogenase (NAD+): CW734_04405, CW734_12100.

The pathway described above: Ascorbate and aldarate metabolism - Planococcus sp. MB-3u-03
KEGG pathway plx00053
Class: Metabolism > Carbohydrate metabolism
